AGORA2 Escherichia coli 2845650: Thiamine metabolism
Organism: Escherichia coli 2845650
15 reactions and 21 genes.

- 5-amino-1-(5-phospho-D-ribosyl)imidazole + H2O → 4-Amino-5-hydroxymethyl-2-methylpyrimidine + glycolaldehyde + 0.5 O2 + phosphate in the cytosol. 4-amino-5-hydroxymethyl-2-methylpyrimidine synthetase, encoded by EC2845650_RS23960. MetaNetX MNXR80464.
- 4-Amino-5-hydroxymethyl-2-methylpyrimidine + ATP → 4-Amino-2-methyl-5-phosphomethylpyrimidine + ADP + H+ in the cytosol. hydroxymethylpyrimidine kinase (ATP) (EC 2.7.1.49), encoded by EC2845650_RS13305. MetaNetX MNXR2985.
- 4-Amino-2-methyl-5-phosphomethylpyrimidine + ATP → 2-Methyl-4-amino-5-hydroxymethylpyrimidine diphosphate + ADP in the cytosol. phosphomethylpyrimidine kinase (EC 2.7.4.7), encoded by 1116125.3.2599_18.peg. MetaNetX MNXR69768.
- 2-Methyl-4-amino-5-hydroxymethylpyrimidine diphosphate + 4-Methyl-5-(2-phosphoethyl)-thiazole + H+ → Diphosphate + Thiamin monophosphate in the cytosol. thiamine-phosphate diphosphorylase (EC 2.5.1.3), encoded by EC2845650_RS23955. MetaNetX MNXR55960.
- H2O + Thiamin monophosphate → phosphate + Thiamin in the cytosol. Thiamin Phosphatase (EC 3.1.3.1, 3.1.3.100, 3.1.3.2), no gene assigned. KEGG R02135; MetaNetX MNXR104823.
- ATP + Thiamin → ADP + H+ + Thiamin monophosphate in the cytosol. thiamine kinase (EC 2.7.1.89), encoded by WP_001718016.1 or EC2845650_RS07075.
- ATP + Thiamin monophosphate → ADP + Thiamine diphosphate in the cytosol. thiamine-phosphate kinase (EC 2.7.4.16), encoded by WP_000742109.1 or EC2845650_RS03210.
- 2-Methyl-4-amino-5-hydroxymethylpyrimidine diphosphate + 4-Methyl-5-[2-(phosphonooxy)ethyl]-1,3-thiazole-2-carboxylate + 2 H+ ⇌ CO2 + Diphosphate + Thiamin monophosphate in the cytosol. Thiamine-phosphate diphosphorylase, encoded by 1116125.3.4704_5.peg.
- H2O + Thiamin → 4-Amino-5-hydroxymethyl-2-methylpyrimidine + 4-Methyl-5-(2-hydroxyethyl)-thiazole + H+ in the cytosol. thiaminase (EC 3.5.99.2), encoded by EC2845650_RS04450 or WP_001613899.1 or WP_001237072.1. MetaNetX MNXR5106.
- 4-Methyl-5-(2-hydroxyethyl)-thiazole + ATP → 4-Methyl-5-(2-phosphoethyl)-thiazole + ADP + H+ in the cytosol. hydroxyethylthiazole kinase (EC 2.7.1.50), encoded by EC2845650_RS13310 or WP_024171523.1. MetaNetX MNXR2946.
- 5-amino-1-(5-phospho-D-ribosyl)imidazole + H2O + NAD+ → 4-Amino-2-methyl-5-phosphomethylpyrimidine + 2 Formate + 3 H+ + NADH in the cytosol. 4-amino-2-methyl-5-phosphomethylpyrimidine synthetase, no gene assigned. MetaNetX MNXR68362.
- 5-amino-1-(5-phospho-D-ribosyl)imidazole + S-Adenosyl-L-methionine → 4-Amino-2-methyl-5-phosphomethylpyrimidine + carbon monoxide + 5-Deoxyadenosine + Formate + 2 H+ + L-methionine in the cytosol. 4-amino-2-methyl-5-phosphomethylpyrimidine synthetase, encoded by 1116125.3.4705_16.peg.
- Adenylyl-[ThiS protein] + S-sulfanylcysteine-[IscS protein] + NADPH ⇌ AMP + HS-[IscS protein] + NADP+ + Thiocarboxy-[ThiS protein] in the cytosol. tRNA uracil 4-sulfurtransferase, encoded by 1116125.3.632_21.peg.
- 1-deoxy-D-xylulose 5-phosphate + Iminoglycine + Thiocarboxy-[ThiS protein] ⇌ 2-[(2R,5Z)-2-Carboxy-4-methylthiazol-5(2H)-ylidene]ethyl phosphate + 2 H2O + H+ + [ThiS protein] in the cytosol. Thiazole synthase, encoded by 1116125.3.4701.peg.
- ATP + L-cysteine + 1-deoxy-D-xylulose 5-phosphate + L-tyrosine → 4-Hydroxy-benzyl alcohol + 4-Methyl-5-(2-phosphoethyl)-thiazole + L-alanine + AMP + CO2 + H2O + H+ + Diphosphate in the cytosol. thiazole phosphate synthesis, encoded by (EC2845650_RS23945 or WP_001612143.1) and unknown gene and EC2845650_RS23940 and EC2845650_RS23950 and unknown genes. MetaNetX MNXR69971.

Genes: EC2845650_RS23960, 1116125.3.4705_16.peg, 1116125.3.4701.peg, EC2845650_RS13310, WP_024171523.1, EC2845650_RS13305, 1116125.3.2599_18.peg, 1116125.3.632_21.peg, EC2845650_RS23945, WP_001612143.1, EC2845650_RS23940, EC2845650_RS23950, WP_001718016.1, EC2845650_RS07075, EC2845650_RS04450, WP_001613899.1, WP_001237072.1, WP_000742109.1, EC2845650_RS03210, EC2845650_RS23955, 1116125.3.4704_5.peg